One subsystem of iCN718 strain model 470.3353, a genome-scale metabolic model of Acinetobacter baumannii strain 470.3353: 11 reactions and 27 genes.

reaction | equation | compartment | EC | gene rule | PMID
Phenylalanine transaminase | 2-Oxoglutarate + L-Phenylalanine ⇌ L-Glutamate + Phenylpyruvate | cytosol | 2.6.1.1, 2.6.1.5, 2.6.1.57 | ABAYE0951 or ABAYE3130 or ABAYE3795 | -
Phenylpyruvate:oxygen oxidoreductase (hydroxylating,decarboxylating) | O2 + Phenylpyruvate → 2-Hydroxyphenylacetate + CO2 | cytosol | 1.13.11.27 | ABAYE0064 | -
FLAVO3 | 2-Hydroxyphenylacetate ⇌ 3-4-Dihydroxyphenylacetate | cytosol | - | ABAYE0129 or ABAYE0435 or ABAYE2606 or ABAYE2614 | -
N-Benzoylglycine amidohydrolase | N-Benzoylglycine + H2O ⇌ Benzoate + Glycine | cytosol | 3.5.1.32 | ABAYE3086 | -
GCN5 | CoA + Phenylacetylglycine ⇌ Glycine + Phenylacetyl-CoA | cytosol | - | ABAYE0497 or ABAYE0625 or ABAYE1513 or ABAYE1675 or ABAYE1715 or ABAYE2153 or ABAYE2367 or ABAYE2457 or ABAYE2483 or ABAYE3572 or ABAYE3588 or ABAYE3697 | -
Phenylacetate-CoA ligase | ATP C10H12N5O13P3 + CoA + Phenylacetic acid ⇌ AMP C10H12N5O7P + Phenylacetyl-CoA + Diphosphate | cytosol | 6.2.1.30 | ABAYE2366 | -
AOP | L-Phenylalanine ⇌ 2 Phenylacetamide C8H9NO | cytosol | - | ABAYE0619 | -
Amidase | H2O + 2 Phenylacetamide C8H9NO ⇌ Ammonium + Phenylacetic acid | cytosol | 3.5.1.11, 3.5.1.4 | ABAYE1700 or ABAYE2422 | -
Aldehyde dehydrogenase (phenylacetaldehyde, NAD) | H2O + NAD+ + Phenylacetaldehyde ⇌ 2 H+ + NADH + Phenylacetic acid | cytosol | 1.2.1.39, 1.2.1.5 | ABAYE1712 | -
CAOPTT | O2 + Phenethylamine ⇌ Hydrogen peroxide + Ammonium + Phenylacetaldehyde | cytosol | - | tynA [ABAYE1710] | -
D Amino acid dehydrogenase  phe D | FAD + H2O + D-phenylalanine → FADH2 + Ammonium + Phenylpyruvate | cytosol | - | - | -

Subsystem: Phenylalanine metabolism